Nitrogen metabolism in Lactobacillus delbrueckii subsp. bulgaricus (strain ATCC 11842 / DSM 20081)
Subsystem of Path2Models BMID000000142033, a genome-scale metabolic model of Lactobacillus delbrueckii subsp. bulgaricus (strain ATCC 11842 / DSM 20081). It holds 4 reactions and 3 genes.
The model assigns no subsystems; reactions are grouped by the KEGG pathway of their KEGG reaction, so a group may be only a fragment of its pathway. Arrows are two-way because the pipeline did not curate directions.

1. L-Glutamate:ammonia ligase (ADP-forming) (MNXR32767_i), EC 6.3.1.2
   H(+) + L-glutamine zwitterion + ADP + phosphate <=> NH4(+) + ATP + L-glutamate  (intracellular)
   Genes: Ldb1472

2. L-glutamate:NAD+ oxidoreductase (transaminating) (MNXR31608_i), EC 1.4.1.14
   H(+) + NADH(2-) + 2-oxoglutarate + L-glutamine zwitterion <=> NAD(+) + 2 L-glutamate  (intracellular)
   Genes: Ldb0209

3. L-Glutamate:NADP+ oxidoreductase (transaminating) (MNXR31609_i), EC 1.4.1.13
   H(+) + 2-oxoglutarate + L-glutamine zwitterion + NADPH <=> NADP(+) + 2 L-glutamate  (intracellular)
   Genes: Ldb0209

4. carbonate hydro-lyase (carbon-dioxide-forming) (MNXR2856_i), EC 1.6.5.4, 4.2.1.1
   H(+) + bicarbonate <=> CO(2) + H2O  (intracellular)
   Genes: Ldb0475

Genes: Ldb1472, Ldb0475, Ldb0209